Novobiocin biosynthesis in Bacillus tusciae (strain DSM 2912 / NBRC 15312 / T2)
Subsystem of Path2Models BMID000000140889, a genome-scale metabolic model of Bacillus tusciae (strain DSM 2912 / NBRC 15312 / T2). It holds 2 reactions and 3 genes.
The model assigns no subsystems; reactions are grouped by the KEGG pathway of their KEGG reaction, so a group may be only a fragment of its pathway. Arrows are two-way because the pipeline did not curate directions.

- 2-oxoglutarate + L-tyrosine zwitterion ⇌ 3-(4-hydroxyphenyl)pyruvate + L-glutamate in the intracellular. L-tyrosine:2-oxoglutarate aminotransferase (EC 2.6.1.1, 2.6.1.5, 2.6.1.57, 2.6.1.9), encoded by Btus_3284 or Btus_0593.
- prephenate + NAD(+) ⇌ NADH(2-) + CO(2) + 3-(4-hydroxyphenyl)pyruvate in the intracellular. Prephenate:NAD+ oxidoreductase(decarboxylating) (EC 1.3.1.12, 1.3.1.43, 1.3.1.52), encoded by Btus_1716.